Energy Metabolism in Eubacterium hallii DSM 3353
Subsystem of EMBL GEMs Eubacterium hallii DSM 3353, a genome-scale metabolic model of Eubacterium hallii DSM 3353. It holds 7 reactions and 8 genes.
The model file names no subsystems; reactions are grouped by the subsystem or pathway that their identifiers have in BiGG, VMH, KEGG or MetaCyc, so a group may be only a fragment of its pathway.

1. Quinon:iron(III) oxidoreductase (FERIRDe)
   2 Fe3+ [extracellular space] + Ubiquinol [cytosol] => 2 Fe2+ [extracellular space] + 2 H+ [extracellular space] + Ubiquinone [cytosol]

2. NADH dehydrogenase (NADHDH)
   3 H+ [cytosol] + Nicotinamide adenine dinucleotide - reduced [cytosol] + Ubiquinone [cytosol] => Nicotinamide adenine dinucleotide [cytosol] + 2 H+ [extracellular space] + Ubiquinol [cytosol]
   Genes: nuoF or KDJ91_RS13455

3. Succinate dehydrogenase cytochrome b (SUCD3)
   Flavin adenine dinucleotide reduced + Ubiquinone => Flavin adenine dinucleotide oxidized + Ubiquinol  (cytosol)
   Genes: KDJ91_RS12305

4. Ferredoxin NADH linked hydrogenase (HYDFDN)
   3 H+ + Nicotinamide adenine dinucleotide - reduced + Ferredoxin (reduced form 4:2) => 2 H2 + Nicotinamide adenine dinucleotide + Ferredoxin (oxidized form 4:2)  (cytosol)
   Genes: KDJ91_RS04530 and nuoF and KDJ91_RS04540

5. Ferredoxin NADPH linked hydrogenase (HYDFDN2r)
   2 H2 + Nicotinamide adenine dinucleotide phosphate + Ferredoxin (oxidized form 4:2) <=> 3 H+ + Nicotinamide adenine dinucleotide phosphate - reduced + Ferredoxin (reduced form 4:2)  (cytosol)

6. Rubredoxin oxidoreductase (RDXR)
   Nicotinamide adenine dinucleotide - reduced + 2 Rubredoxin oxidized => H+ + Nicotinamide adenine dinucleotide + 2 Rubredoxin reduced  (cytosol)
   Genes: KDJ91_RS06705 and KDJ91_RS11190

7. Rubredoxin oxygen reductase (ROO)
   4 H+ + O2 + 4 Rubredoxin reduced => 2 H2O + 4 Rubredoxin oxidized  (cytosol)
   Genes: KDJ91_RS06705 and KDJ91_RS07945